Pentose phosphate pathway in Indolivaga capnocytophagoides
Subsystem of 45254.7 (emmamglass/ProbioticsAndWomensHealth), a genome-scale metabolic model of Indolivaga capnocytophagoides. It holds 16 reactions and 21 genes.
The model file names no subsystems; reactions are grouped by the subsystem or pathway that their identifiers have in BiGG, VMH, KEGG or MetaCyc, so a group may be only a fragment of its pathway.
Identifiers like caer:CSV91_07250 are KEGG genes, often of other species, which seem to stand in for this genome's matching genes.

1. ATP:(R)-glycerate 2-phosphotransferase (rxn27876_c), EC 2.7.1.-, 2.7.1.165, 2.7.1.31
   ATP + Glycerate <-> ADP + H+ + 2-Phospho-D-glycerate  (cytosol)
   Genes: caer:CSV91_07250

2. Phosphoglucomutase (rxn34262_c), EC 5.4.2.2, 5.4.2.7
   Ribose 1-phosphate <-> alpha-D-Ribose 5-phosphate  (cytosol)
   Genes: sll:SLITO_v1c08020 or dys:G7050_15250

3. Transketolase (rxn34273_c), EC 2.2.1.1
   D-Xylulose5-phosphate + alpha-D-Ribose 5-phosphate <-> Sedoheptulose7-phosphate + Glyceraldehyde3-phosphate  (cytosol)
   Genes: dys:G7050_16255

4. D-Fructose 6-phosphate:D-glyceraldehyde-3-phosphate glycolaldehyde transferase (rxn27536_c), EC 2.2.1.1
   D-Xylulose5-phosphate + D-Erythrose4-phosphate <-> Glyceraldehyde3-phosphate + 6-O-phosphonato-beta-D-fructofuranose  (cytosol)
   Genes: dys:G7050_16255

5. 2-Deoxy-D-Ribose-5-Phosphate Acetaldehyde-Lyase (D-Glyceraldehyde-3-Phosphate-Forming) (rxn00784_c), EC 4.1.2.4
   deoxyribose-5-phosphate <-> Acetaldehyde + Glyceraldehyde3-phosphate  (cytosol)
   Genes: dys:G7050_06925

6. 2-Dehydro-3-Deoxy-D-Gluconate-6-Phosphate D-Glyceraldehyde-3-Phosphate-Lyase (rxn03884_c), EC 4.1.2.-, 4.1.2.14
   2-Keto-3-deoxy-6-phosphogluconate <-> Pyruvate + Glyceraldehyde3-phosphate  (cytosol)
   Genes: dys:G7050_02335

7. D-Glucono-1,5-lactone lactonohydrolase (rxn01107_c), EC 3.1.1.17
   Gluconolactone + H2O <-> GLCN + H+  (cytosol)
   Genes: psl:Psta_4204 or pgin:FRZ67_04870

8. Ribokinase (rxn33469_c), EC 2.7.1.15
   D-Ribose + ATP <-> ribose-5-phosphate + ADP + H+  (cytosol)
   Genes: mcub:MCBB_0481 or mbj:KQ51_01759

9. 5-phosphoribose isomerase (rxn38284_c), EC 5.3.1.6
   ribose-5-phosphate <-> D-Ribulose5-phosphate  (cytosol)
   Genes: dys:G7050_16260

10. Phosphogluconate Dehydrogenase (Decarboxylating) (rxn38009_c), EC 1.1.1.351, 1.1.1.44
   6-Phospho-D-gluconate + NADP <-> D-Ribulose5-phosphate + NADPH + CO2  (cytosol)
   Genes: dori:FH5T_18270 or snu:SPNA45_01674 or mkr:MKOR_00050

11. Erythrose-4-Phosphate Epimerase (rxn28146_c), EC 5.1.3.1
   D-Ribulose5-phosphate <-> D-Xylulose5-phosphate  (cytosol)
   Genes: dys:G7050_04925

12. 5-phosphoribose pyrophosphorylase (rxn38273_c), EC 2.7.6.1
   ATP + ribose-5-phosphate <-> AMP + H+ + PRPP  (cytosol)
   Genes: dys:G7050_09595

13. Deoxyribokinase (rxn01987_c), EC 2.7.1.15
   deoxyribose-5-phosphate + ADP + H+ <-> Thyminose + ATP  (cytosol)
   Genes: mcub:MCBB_0481 or mbj:KQ51_01759

14. ATP:2-dehydro-3-deoxy-D-gluconate 6-phosphotransferase (rxn15220_c), EC 2.7.1.45
   ATP + 2-keto-3-deoxygluconate <-> 2-Dehydro-3-deoxy-D-galactonate 6-phosphate + ADP + H+  (cytosol)
   Genes: dys:G7050_02325

15. 6-phosphoglucose dehydrogenase (rxn38115_c), EC 1.1.1.49
   NADP + beta-D-Glucose 6-phosphate <-> NADPH + H+ + 6-phospho-D-glucono-1-5-lactone  (cytosol)
   Genes: dys:G7050_09305

16. 6-Phosphogluconolactonase (rxn19018_c), EC 3.1.1.31
   6-phospho-D-glucono-1-5-lactone + H2O <-> H+ + 6-Phospho-D-gluconate  (cytosol)
   Genes: dys:G7050_09310 or scc:Spico_0154 or dys:G7050_17005

Genes: caer:CSV91_07250, dori:FH5T_18270, snu:SPNA45_01674, mkr:MKOR_00050, dys:G7050_09310, scc:Spico_0154, dys:G7050_17005, dys:G7050_04925, sll:SLITO_v1c08020, dys:G7050_15250, psl:Psta_4204, pgin:FRZ67_04870, mcub:MCBB_0481, mbj:KQ51_01759, dys:G7050_02325, dys:G7050_16255, dys:G7050_06925, dys:G7050_02335, dys:G7050_16260, dys:G7050_09595, dys:G7050_09305